SRR9220559.asm1 (Gibbons-Lab/2021_microbiome_course_data): Vitamins and Cofactor Biosynthesis
Organism: an organism or community that the file does not name
8 reactions and 6 genes.
The model file names no subsystems; reactions are grouped by the subsystem or pathway that their identifiers have in BiGG, VMH, KEGG or MetaCyc, so a group may be only a fragment of its pathway.

reaction | equation | compartment | EC | gene rule | PMID
ADCPS1: Adenosylcobinamide-phosphate synthase | Adenosyl-cobyric acid + 1-Aminopropan-2-ol + ATP -> Adenosyl cobinamide + ADP + H+ + Phosphate | cytosol | 6.3.1.10 | k141_34_20 | -
ADCPS2: Adenosylcobinamide-phosphate synthase | Adenosyl-cobyric acid + D-1-Aminopropan-2-ol O-phosphate + ATP -> Adenosyl cobinamide phosphate + ADP + H+ + Phosphate | cytosol | 6.3.1.10 | k141_14_3 or k141_34_20 | -
HMPK2: Hydroxymethylpyrimidine kinase (CTP) | 4-Amino-5-hydroxymethyl-2-methylpyrimidine + CTP -> 4-Amino-2-methyl-5-phosphomethylpyrimidine + CDP + H+ | cytosol | - | k141_34_93 | -
HMPK3: Hydroxymethylpyrimidine kinase (UTP) | 4-Amino-5-hydroxymethyl-2-methylpyrimidine + UTP -> 4-Amino-2-methyl-5-phosphomethylpyrimidine + H+ + UDP | cytosol | - | k141_34_93 | -
HMPK4: Hydroxymethylpyrimidine kinase (GTP) | 4-Amino-5-hydroxymethyl-2-methylpyrimidine + GTP -> 4-Amino-2-methyl-5-phosphomethylpyrimidine + GDP + H+ | cytosol | - | k141_34_93 | -
MTHFR: 5,10-methylenetetrahydrofolate reductase (FADH2) | FADH2 + H+ + 5,10-Methylenetetrahydrofolate -> 5-Methyltetrahydrofolate + FAD | cytosol | 1.7.99.5 | k141_180_9 | -
PPNCL: Phosphopantothenate-cysteine ligase | D-4'-Phosphopantothenate + CTP + L-Cysteine -> N-((R)-4-Phosphopantothenoyl)-L-cysteine + CDP + H+ + Phosphate | cytosol | 6.3.2.5 | k141_145_47 | -
PPPGO2: Protoporphyrinogen oxidase (anaerobic, menaquinone) | 3 Menaquinone 8 + Protoporphyrinogen IX -> 3 Menaquinol 8 + Protoporphyrin | cytosol | - | k141_151_34 | -